1358410.3 (emmamglass/Bacterial_Pathogens_GENRE_Database): Citrate cycle (TCA cycle)
Organism: Campylobacter coli 15-537360
11 reactions and 15 genes.
The model file names no subsystems; reactions are grouped by the subsystem or pathway that their identifiers have in BiGG, VMH, KEGG or MetaCyc, so a group may be only a fragment of its pathway.
The model names genes by KEGG entries, such as ccc:G157_02005. These are probably homologs, not this organism's own genes.

- L-Malate ⇌ H2O + Fumarate in the cytosol. Fumarate Hydratase (EC 4.2.1.2), encoded by ccc:G157_02005 or ccv:CCV52592_0433.
- Q + Succinate ⇌ QH2 + Fumarate in the cytosol. Complex_II (EC 1.3.5.1), encoded by ccq:N149_0407 or ccc:G157_06595 or ccc:G157_06600 or cvo:CVOL_0393.
- L-Malate + A ⇌ Oxaloacetate + AH2 in the cytosol. (S)-Malate:(acceptor) oxidoreductase (EC 1.1.5.4), encoded by ccc:G157_06675.
- NAD + L-Malate ⇌ NADH + Oxaloacetate + H+ in the cytosol. Malate Dehydrogenase (Nad) (EC 1.1.1.299, 1.1.1.37), encoded by ccq:N149_0521.
- H2O + Acetyl-CoA + Oxaloacetate → CoA + H+ + Citrate in the cytosol. Citrate Synthase (EC 2.3.3.1, 2.3.3.16, 2.3.3.3), encoded by ccq:N149_1634.
- Citrate ⇌ H2O + cis-Aconitate in the cytosol. Aconitate Hydratase (EC 4.2.1.3, 4.2.1.4), encoded by ccq:N149_0775.
- cis-Aconitate + H2O ⇌ Isocitrate in the cytosol. Aconitate Hydratase, Cytoplasmic, Putative / Citrate Hydro-Lyase/Aconitase, Putative (EC 4.2.1.3), encoded by ccq:N149_0775.
- NADP + Isocitrate ⇌ NADPH + H+ + Oxalosuccinate in the cytosol. Isocitrate:Nadp+ Oxidoreductase (EC 1.1.1.42), encoded by ccq:N149_0520.
- Oxalosuccinate + H+ → CO2 + 2-Oxoglutarate in the cytosol. IDH (ambiguous) (EC 1.1.1.42, 4.1.1.-), encoded by ccq:N149_0520.
- ATP + CoA + Succinate ⇌ ADP + Phosphate + Succinyl-CoA in the cytosol. Succinate Thiokinase (EC 6.2.1.5), encoded by ccc:G157_05995 or ccq:N149_0522.
- ATP + Pyruvate + H2CO3 → ADP + Phosphate + Oxaloacetate + H+ in the cytosol. Pyruvic Carboxylase (EC 6.4.1.1), encoded by ccq:N149_0906 or ccol:BN865_10940.